One subsystem of AGORA2 Bacillus cereus MC67, a genome-scale metabolic model of Bacillus cereus MC67, version 2.01: 3 reactions and 1 gene.

reaction | equation | compartment | EC | gene rule | PMID
3-fluorocyclohexadiene-cis,cis-1,2-diol-1-carboxylate:NAD+oxidoreductase (decarboxylating) | 3-Fluorocyclohexadiene-cis,cis-1,2-diol-1-carboxylate + Nicotinamide adenine dinucleotide → 3-Fluorocatechol + Carbon dioxide + Nicotinamide adenine dinucleotide - reduced | cytosol | - | WP_002157920.1 | -
4-fluorocyclohexadiene-cis,cis-1,2-diol-1-carboxylate:NAD+oxidoreductase (decarboxylating) | 4-Fluorocyclohexadiene-cis,cis-1,2-diol-1-carboxylate + Nicotinamide adenine dinucleotide ⇌ 4-Fluorocatechol + Carbon dioxide + Nicotinamide adenine dinucleotide - reduced | cytosol | - | WP_002157920.1 | -
5-Fluorocyclohexadiene-cis,cis-1,2-diol-1-carboxylate:NAD+oxidoreductase (decarboxylating) | 5-Fluorocyclohexadiene-cis,cis-1,2-diol-1-carboxylate + Nicotinamide adenine dinucleotide ⇌ 4-Fluorocatechol + Carbon dioxide + Nicotinamide adenine dinucleotide - reduced | cytosol | - | WP_002157920.1 | -

Subsystem: Fluorobenzoate degradation